# Citrate cycle (TCA cycle) - Methanobacterium sp. MB1
KEGG pathway meth00020
Organism: Methanobacterium sp. MB1 (Prokaryotes > Archaea > Methanobacteriota > Methanobacterium)
The steps and any description are KEGG's general ones. This genome's genes are matched to them by orthology.
Class: Metabolism > Carbohydrate metabolism

The citrate cycle (TCA cycle, Krebs cycle) is an important aerobic pathway for the final steps of the oxidation of carbohydrates and fatty acids. The cycle starts with acetyl-CoA, the activated form of acetate, derived from glycolysis and pyruvate oxidation for carbohydrates and from beta oxidation of fatty acids. The two-carbon acetyl group in acetyl-CoA is transferred to the four-carbon compound of oxaloacetate to form the six-carbon compound of citrate. In a series of reactions two carbons in citrate are oxidized to CO2 and the reaction pathway supplies NADH for use in the oxidative phosphorylation and other metabolic processes. The pathway also supplies important precursor metabolites including 2-oxoglutarate. At the end of the cycle the remaining four-carbon part is transformed back to oxaloacetate. According to the genome sequence data, many organisms seem to lack genes for the full cycle, but contain genes for specific segments.

[Citrate cycle, second carbon oxidation, 2-oxoglutarate => oxaloacetate (module M00011, partly present)]
(1) 2-Oxoglutarate + Enzyme N6-(lipoyl)lysine => [Dihydrolipoyllysine-residue succinyltransferase] S-succinyldihydrolipoyllysine. Reaction R00621 then R03316 or R01700. No gene is listed for this step.
(2) [Dihydrolipoyllysine-residue succinyltransferase] S-succinyldihydrolipoyllysine <=> Succinyl-CoA + Enzyme N6-(dihydrolipoyl)lysine. Reaction R02570. No gene is listed for this step.
(3) Enzyme N6-(dihydrolipoyl)lysine <=> Enzyme N6-(lipoyl)lysine. Enzyme N6-(dihydrolipoyl)lysine + NAD+ <=> Enzyme N6-(lipoyl)lysine + NADH + H+ (R07618, EC 1.8.1.4). Catalysed by dihydrolipoyl dehydrogenase: MBMB1_0277.
- Alternative to steps 1-2: 2-Oxoglutarate <=> Succinyl-CoA. 2 Reduced ferredoxin + Succinyl-CoA + CO2 + 2 H+ <=> 2 Oxidized ferredoxin + 2-Oxoglutarate + CoA (R01197, EC 1.2.7.11, 1.2.7.3). Catalysed by 2-oxoglutarate/2-oxoacid ferredoxin oxidoreductase subunit alpha: MBMB1_0181, korA (MBMB1_0215); 2-oxoglutarate/2-oxoacid ferredoxin oxidoreductase subunit beta: MBMB1_0182, korB (MBMB1_0216); 2-oxoglutarate ferredoxin oxidoreductase subunit delta: MBMB1_0214; 2-oxoglutarate ferredoxin oxidoreductase subunit gamma: korC (MBMB1_0217).
(4) Succinyl-CoA <=> Succinate. ATP + Succinate + CoA <=> ADP + Orthophosphate + Succinyl-CoA (R00405, EC 6.2.1.5). Catalysed by succinyl-CoA synthetase alpha subunit: sucD (MBMB1_1356); succinyl-CoA synthetase beta subunit: sucC (MBMB1_0218).
(5) Succinate <=> Fumarate. Quinone + Succinate <=> Hydroquinone + Fumarate (R02164, EC 1.3.5.1). Catalysed by succinate dehydrogenase flavoprotein subunit: sdhA (MBMB1_1306); succinate dehydrogenase iron-sulfur subunit: MBMB1_1307.
(6) Fumarate <=> (S)-Malate. (S)-Malate <=> Fumarate + H2O (R01082, EC 4.2.1.2). Catalysed by fumarate hydratase subunit alpha: MBMB1_1544, MBMB1_1594; fumarate hydratase subunit beta: MBMB1_1231, MBMB1_1646; fumarate hydratase, class II: fumC2 (MBMB1_1305).
(7) (S)-Malate <=> Oxaloacetate. (S)-Malate + NAD+ <=> Oxaloacetate + NADH + H+ (R00342, EC 1.1.1.37). Catalysed by malate dehydrogenase: mdh (MBMB1_1406).

[Further reactions]
- Pyruvate <=> Acetyl-CoA. 2 Reduced ferredoxin + Acetyl-CoA + CO2 + 2 H+ <=> 2 Oxidized ferredoxin + Pyruvate + CoA (R01196, EC 1.2.7.1, 1.2.7.11). Catalysed by pyruvate ferredoxin oxidoreductase alpha subunit: porA (MBMB1_1540); pyruvate ferredoxin oxidoreductase beta subunit: porB (MBMB1_1541); pyruvate ferredoxin oxidoreductase delta subunit: MBMB1_1539; pyruvate ferredoxin oxidoreductase gamma subunit: porC (MBMB1_1538); 2-oxoglutarate/2-oxoacid ferredoxin oxidoreductase subunit alpha: MBMB1_0181, korA; 2-oxoglutarate/2-oxoacid ferredoxin oxidoreductase subunit beta: MBMB1_0182, korB.
- Pyruvate => Oxaloacetate. ATP + Pyruvate + HCO3- <=> ADP + Orthophosphate + Oxaloacetate (R00344, EC 6.4.1.1). Catalysed by pyruvate carboxylase subunit A: pycA (MBMB1_0764); pyruvate carboxylase subunit B: pycB (MBMB1_1635).

[Compounds on the reference map, across all species]
Pyruvate; Acetyl-CoA; 2-Oxoglutarate; Oxaloacetate; Succinate; Thiamin diphosphate; Phosphoenolpyruvate; Succinyl-CoA; Fumarate; (S)-Malate; Citrate; Isocitrate; cis-Aconitate; 2-(alpha-Hydroxyethyl)thiamine diphosphate; Oxalosuccinate; 3-Carboxy-1-hydroxypropyl-ThPP; Enzyme N6-(lipoyl)lysine; Enzyme N6-(dihydrolipoyl)lysine; [Dihydrolipoyllysine-residue succinyltransferase] S-succinyldihydrolipoyllysine; [Dihydrolipoyllysine-residue acetyltransferase] S-acetyldihydrolipoyllysine

[Modules complete in this genome]
- Pyruvate oxidation, pyruvate => acetyl-CoA (M00307)

[Related pathways]
- Glycolysis / Gluconeogenesis; Fatty acid biosynthesis; Fatty acid degradation; Oxidative phosphorylation; Arginine biosynthesis; Alanine, aspartate and glutamate metabolism; Valine, leucine and isoleucine degradation; Tyrosine metabolism; D-Amino acid metabolism; Glyoxylate and dicarboxylate metabolism
